One subsystem of Desulfovibrio_3 (cgj-tang/MAMBO_MCMC_run), a genome-scale metabolic model of Nitratidesulfovibrio vulgaris RCH1: 44 reactions and 32 genes.
The model file names no subsystems; reactions are grouped by the subsystem or pathway that their identifiers have in BiGG, VMH, KEGG or MetaCyc, so a group may be only a fragment of its pathway.

1. inosine phosphate alpha D ribosyltransferase, EC 2.4.2.1, 2.4.2.15
   Phosphate + Inosine <-> HYXN + Ribose 1-phosphate  (cytosol_0)
   Genes: fig|573059.4.peg.2177

2. IMP diphosphate phospho D ribosyltransferase, EC 2.4.2.8
   PRPP + HYXN -> PPi + H+ + IMP  (cytosol_0)
   Genes: fig|573059.4.peg.1809

3. IMP:L-aspartate ligase (GDP-forming), EC 6.3.4.4
   GTP + L-Aspartate + IMP -> Phosphate + GDP + 2 H+ + Adenylosuccinate  (cytosol_0)
   Genes: fig|573059.4.peg.3141

4. N6 1 2 dicarboxyethylAMP AMP lyase fumarate forming, EC 4.3.2.2
   Adenylosuccinate <-> AMP + Fumarate  (cytosol_0)
   Genes: (fig|573059.4.peg.2876) or (fig|573059.4.peg.2876)

5. 1 5 Phosphoribosyl 5 amino 4 N succinocarboxamide imidazole AMP lyase, EC 4.3.2.2
   SAICAR <-> H+ + Fumarate + AICAR  (cytosol_0)
   Genes: (fig|573059.4.peg.2876) or (fig|573059.4.peg.2876)

6. 10 Formyltetrahydrofolate 5 phosphoribosyl 5 amino 4 imidazolecarboxamide formyltransferase, EC 2.1.2.3
   10-Formyltetrahydrofolate + AICAR <-> Tetrahydrofolate + FAICAR  (cytosol_0)
   Genes: (fig|573059.4.peg.3144) and (fig|573059.4.peg.3174)

7. 10 Formyltetrahydrofolate 5 phosphoribosylglycinamide formyltransferase, EC 2.1.2.2
   10-Formyltetrahydrofolate + GAR <-> H+ + Tetrahydrofolate + N-Formyl-GAR  (cytosol_0)
   Genes: (fig|573059.4.peg.732) or (fig|573059.4.peg.732)

8. 5 Phosphoribosylformylglycinamide L glutamine amido ligase ADP forming, EC 6.3.5.3
   H2O + ATP + L-Glutamine + N-Formyl-GAR -> ADP + Phosphate + L-Glutamate + H+ + 5'-Phosphoribosylformylglycinamidine  (cytosol_0)
   Genes: (fig|573059.4.peg.3114) and (fig|573059.4.peg.1776) and (fig|573059.4.peg.3114)

9. 2 Formamido N1 5 phosphoribosylacetamidine cyclo ligase ADP forming, EC 6.3.3.1
   ATP + 5'-Phosphoribosylformylglycinamidine <-> ADP + Phosphate + H+ + AIR  (cytosol_0)
   Genes: (fig|573059.4.peg.1981) or (fig|573059.4.peg.1981)

10. IMP 1,2-hydrolase (decyclizing), EC 2.1.2.3, 3.5.4.10
   H2O + IMP <-> FAICAR  (cytosol_0)
   Genes: (fig|573059.4.peg.3174) and (fig|573059.4.peg.3144)

11. IMP:NAD+ oxidoreductase, EC 1.1.1.205
   H2O + NAD + IMP <-> NADH + H+ + XMP  (cytosol_0)
   Genes: fig|573059.4.peg.1041

12. hypoxanthine NAD oxidoreductase, EC 1.17.1.4
   H2O + NAD + HYXN <-> NADH + H+ + XAN  (cytosol_0)
   Genes: (fig|573059.4.peg.1840) or (fig|573059.4.peg.1840)

13. xanthine:NAD+ oxidoreductase, EC 1.1.1.204, 1.17.1.4
   H2O + NAD + XAN -> NADH + H+ + Urate  (cytosol_0)
   Genes: unknown gene and (fig|573059.4.peg.1840) and (fig|573059.4.peg.1840)

14. XMP:pyrophosphate phosphoribosyltransferase, EC 2.4.2.22, 2.4.2.8
   PRPP + XAN -> PPi + H+ + XMP  (cytosol_0)
   Genes: (fig|573059.4.peg.1809) or (fig|573059.4.peg.1062)

15. Xanthosine:orthophosphate ribosyltransferase, EC 2.4.2.-, 2.4.2.1
   Phosphate + Xanthosine <-> XAN + Ribose 1-phosphate  (cytosol_0)
   Genes: fig|573059.4.peg.2177

16. guanosine phosphate alpha D ribosyltransferase, EC 2.4.2.1, 2.4.2.15
   Phosphate + Guanosine <-> Guanine + Ribose 1-phosphate  (cytosol_0)
   Genes: fig|573059.4.peg.2177

17. GMP diphosphate 5 phospho alpha D ribosyltransferase, EC 2.4.2.22, 2.4.2.7, 2.4.2.8
   PRPP + Guanine -> PPi + H+ + GMP  (cytosol_0)
   Genes: (fig|573059.4.peg.1809) or (fig|573059.4.peg.1062)

18. ATP GMP phosphotransferase, EC 2.7.4.8
   ATP + H+ + GMP <-> ADP + GDP  (cytosol_0)
   Genes: (fig|573059.4.peg.896) or (fig|573059.4.peg.896)

19. Deoxyguanosine:orthophosphate ribosyltransferase, EC 2.4.2.1, 2.4.2.4
   Phosphate + Deoxyguanosine <-> Guanine + deoxyribose-1-phosphate  (cytosol_0)
   Genes: fig|573059.4.peg.2177

20. Deoxyadenosine:orthophosphate ribosyltransferase, EC 2.4.2.1
   Phosphate + Deoxyadenosine <-> Adenine + deoxyribose-1-phosphate  (cytosol_0)
   Genes: fig|573059.4.peg.2177

21. Adenine aminohydrolase, EC 3.5.4.2
   H2O + H+ + Adenine -> NH3 + HYXN  (cytosol_0)
   Genes: fig|573059.4.peg.441

22. Deoxyinosine:orthophosphate ribosyltransferase, EC 2.4.2.1, 2.4.2.4
   Phosphate + Deoxyinosine <-> HYXN + deoxyribose-1-phosphate  (cytosol_0)
   Genes: fig|573059.4.peg.2177

23. Adenosine ribohydrolase, EC 3.2.2.1, 3.2.2.7, 3.2.2.8
   H2O + Adenosine <-> D-Ribose + Adenine  (cytosol_0)
   Genes: fig|573059.4.peg.604

24. Adenosine phosphate alpha D ribosyltransferase, EC 2.4.2.1
   Phosphate + Adenosine <-> Adenine + Ribose 1-phosphate  (cytosol_0)
   Genes: fig|573059.4.peg.2177

25. guanosine 3 5 bisdiphosphate 3 diphosphohydrolase, EC 3.1.7.2
   H2O + Guanosine 3',5'-bis(diphosphate) -> PPi + GDP  (cytosol_0)
   Genes: fig|573059.4.peg.2036

26. ATP:AMP phosphotransferase, EC 2.7.4.3
   ATP + AMP + H+ <-> 2 ADP  (cytosol_0)
   Genes: fig|573059.4.peg.1472

27. 2 Deoxyguanosine 5 triphosphate oxydized thioredoxin 2 oxidoreductase, EC 1.17.4.2
   GTP + trdrd -> H2O + dGTP + trdox  (cytosol_0)
   Genes: (fig|573059.4.peg.296) or (fig|573059.4.peg.2882)

28. ATP dGDP phosphotransferase, EC 2.7.4.6
   ATP + dGDP <-> ADP + dGTP  (cytosol_0)
   Genes: fig|573059.4.peg.2271

29. 5 phosphoribosylamine diphosphate phospho alpha D ribosyltransferase glutamate amidating, EC 2.4.2.14
   H2O + L-Glutamine + PRPP -> PPi + L-Glutamate + H+ + 5-Phosphoribosylamine  (cytosol_0)
   Genes: (fig|573059.4.peg.202) or (fig|573059.4.peg.472)

30. 5-Phospho-D-ribosylamine:glycine ligase (ADP-forming), EC 6.3.4.13
   ATP + Glycine + 5-Phosphoribosylamine -> ADP + Phosphate + H+ + GAR  (cytosol_0)
   Genes: fig|573059.4.peg.492

31. ATP GDP phosphotransferase, EC 2.7.4.6
   ATP + GDP <-> ADP + GTP  (cytosol_0)
   Genes: fig|573059.4.peg.2271

32. ATP:(d)GMP phosphotransferase, EC 2.7.4.12, 2.7.4.8
   ATP + H+ + dGMP <-> ADP + dGDP  (cytosol_0)
   Genes: (fig|573059.4.peg.896) or (fig|573059.4.peg.896)

33. 1 5 Phosphoribosyl 5 amino 4 carboxyimidazole L aspartate ligase ADP forming, EC 6.3.2.6
   ATP + L-Aspartate + 5'-Phosphoribosyl-4-carboxy-5-aminoimidazole -> ADP + Phosphate + H+ + SAICAR  (cytosol_0)
   Genes: (fig|573059.4.peg.792) or (fig|573059.4.peg.1981)

34. ATP IDP phosphotransferase, EC 2.7.4.6
   ATP + IDP <-> ADP + ITP  (cytosol_0)
   Genes: fig|573059.4.peg.2271

35. ADPribose ribophosphohydrolase, EC 3.6.1.-, 3.6.1.13, 3.6.1.21
   H2O + ADPribose -> AMP + 2 H+ + ribose-5-phosphate  (cytosol_0)
   Genes: fig|573059.4.peg.2193

36. ATP:sulfate adenylyltransferase, EC 2.7.7.4
   ATP + Sulfate <-> PPi + APS  (cytosol_0)
   Genes: fig|573059.4.peg.1833

37. ATP:adenylylsulfate 3'-phosphotransferase, EC 2.7.1.25
   ATP + APS <-> ADP + 3-phosphoadenylylsulfate + H+  (cytosol_0)
   Genes: fig|573059.4.peg.3367

38. ATP GTP 3 diphosphotransferase, EC 2.7.6.5
   ATP + GTP <-> AMP + 2 H+ + Guanosine 5'-triphosphate,3'-diphosphate  (cytosol_0)
   Genes: fig|573059.4.peg.2036

39. ATP diphosphate lyase cyclizing 3 5 cyclic AMP forming, EC 4.6.1.1
   ATP -> PPi + H+ + cAMP  (cytosol_0)
   Genes: ((fig|573059.4.peg.265) or (fig|573059.4.peg.3438) or (fig|573059.4.peg.1798)) or ((fig|573059.4.peg.3438) or (fig|573059.4.peg.1798) or (fig|573059.4.peg.265))

40. ATP dAMP phosphotransferase, EC 2.7.4.11, 2.7.4.3
   ATP + H+ + dAMP <-> ADP + dADP  (cytosol_0)
   Genes: fig|573059.4.peg.1472

41. ATP dADP phosphotransferase, EC 2.7.4.6
   ATP + dADP <-> ADP + dATP  (cytosol_0)
   Genes: fig|573059.4.peg.2271

42. 5-Hydroxyisourate amidohydrolase, EC 3.5.2.17
   H2O + 5-Hydroxyisourate -> H+ + 5-Hydroxy-2-oxo-4-ureido-2,5-dihydro-1H-imidazole-5-carboxylate  (cytosol_0)
   Genes: fig|573059.4.peg.2832

43. rxn04457
   5-Hydroxy-2-oxo-4-ureido-2,5-dihydro-1H-imidazole-5-carboxylate -> CO2 + (R)-Allantoin  (cytosol_0)
   Genes: unknown gene

44. 2 Deoxyadenosine 5 triphosphate oxydized thioredoxin 2 oxidoreductase, EC 1.17.4.2
   ATP + trdrd -> H2O + dATP + trdox  (cytosol_0)
   Genes: (fig|573059.4.peg.296) or (fig|573059.4.peg.2882)

Subsystem: Purine metabolism